AGORA2 Clostridium indolis DSM 755: Glycolysis/gluconeogenesis
Organism: Clostridium indolis DSM 755
31 reactions and 80 genes.

1. 6-phospho-beta-glucosidase (6PHBG), EC 3.2.1.86
   H2O + Salicin 6-phosphate -> 2-(Hydroxymethyl)phenol + D-Glucose 6-phosphate  (cytosol)
   Genes: g.209340.CDS.1770 or g.209340.CDS.2767 or g.209340.CDS.5342 or g.209340.CDS.737 or g.209340.CDS.3248 or g.209340.CDS.2866 or g.209340.CDS.5302 or g.209340.CDS.990 or g.209340.CDS.3283 or g.209340.CDS.1567 or g.209340.CDS.6107 or g.209340.CDS.1168 or g.209340.CDS.6040 or g.209340.CDS.5489 or g.209340.CDS.6082 or g.209340.CDS.948 or g.209340.CDS.3242 or g.209340.CDS.6043

2. alpha-D-Glucose 6-phosphate ketol-isomerase (G6PI), EC 5.3.1.9
   D-Glucose 6-phosphate <-> beta-D-glucose 6-phosphate  (cytosol)
   Genes: g.209340.CDS.3178 or g.209340.CDS.1439 or g.209340.CDS.2234

3. beta-D-Glucose 6-phosphate ketol-isomerase (G6PI3), EC 5.3.1.9
   beta-D-glucose 6-phosphate <-> D-Fructose 6-phosphate  (cytosol)
   Genes: g.209340.CDS.3178 or g.209340.CDS.2234 or g.209340.CDS.1439

4. Phosphofructokinase (PFK), EC 2.7.1.11
   ATP + D-Fructose 6-phosphate -> ADP + D-Fructose 1,6-bisphosphate + H+  (cytosol)
   Genes: g.209340.CDS.290 or g.209340.CDS.4564 or g.209340.CDS.1189 or g.209340.CDS.1307

5. Fructose-Bisphosphate Aldolase (FBA), EC 4.1.2.13
   D-Fructose 1,6-bisphosphate <-> Dihydroxyacetone phosphate + Glyceraldehyde 3-phosphate  (cytosol)
   Genes: g.209340.CDS.3407 or g.209340.CDS.5505 or g.209340.CDS.5961 or g.209340.CDS.1692 or g.209340.CDS.2632 or g.209340.CDS.0 or g.209340.CDS.1270 or g.209340.CDS.1275 or g.209340.CDS.1345 or g.209340.CDS.5851

6. Triose-Phosphate Isomerase (TPI), EC 5.3.1.1
   Dihydroxyacetone phosphate <-> Glyceraldehyde 3-phosphate  (cytosol)
   Genes: g.209340.CDS.461 or g.209340.CDS.1761

7. glyceraldehyde-3-phosphate dehydrogenase (NADP+) irreversible (D_GLY3PRi)
   Glyceraldehyde 3-phosphate + H2O + NADP+ -> 3-Phospho-D-glycerate + 2 H+ + NADPH  (cytosol)
   Genes: g.209340.CDS.140

8. Phosphoglycerate Kinase (PGK), EC 2.7.2.3
   3-Phospho-D-glycerate + ATP <-> 3-Phospho-D-glyceroyl phosphate + ADP  (cytosol)
   Genes: g.209340.CDS.6

9. Acylphosphatase (ACYP), EC 3.6.1.7
   3-Phospho-D-glyceroyl phosphate + H2O -> 3-Phospho-D-glycerate + H+ + phosphate  (cytosol)
   Genes: g.209340.CDS.2438 or g.209340.CDS.5226

10. Phosphoglycerate Mutase (PGM), EC 5.4.2.1, 5.4.2.11, 5.4.2.12
   D-Glycerate 2-phosphate <-> 3-Phospho-D-glycerate  (cytosol)
   Genes: g.209340.CDS.390 or g.209340.CDS.3468

11. Glyceraldehyde-3-Phosphate Dehydrogenase (GAPD), EC 1.2.1.12, 1.2.1.59
   Glyceraldehyde 3-phosphate + NAD+ + phosphate <-> 3-Phospho-D-glyceroyl phosphate + H+ + NADH  (cytosol)
   Genes: g.209340.CDS.358

12. Fructose-Bisphosphatase (FBP), EC 3.1.3.11
   D-Fructose 1,6-bisphosphate + H2O -> D-Fructose 6-phosphate + phosphate  (cytosol)
   Genes: g.209340.CDS.908 or (g.209340.CDS.2765 or g.209340.CDS.951 or g.209340.CDS.222)

13. Glucose-6-Phosphate Isomerase (PGI), EC 5.3.1.9
   D-Glucose 6-phosphate <-> D-Fructose 6-phosphate  (cytosol)
   Genes: g.209340.CDS.2234 or g.209340.CDS.1439 or g.209340.CDS.3178

14. Salicin 6 phosphate glucohydrolase (6PHBG2), EC 3.2.1.86
   H2O + Salicin 6-phosphate -> 2-(Hydroxymethyl)phenol + beta-D-glucose 6-phosphate  (cytosol)
   Genes: (g.209340.CDS.1770 or g.209340.CDS.2767 or g.209340.CDS.5342 or g.209340.CDS.3248 or g.209340.CDS.737 or g.209340.CDS.2866 or g.209340.CDS.5302 or g.209340.CDS.3283 or g.209340.CDS.990 or g.209340.CDS.1567 or g.209340.CDS.6107 or g.209340.CDS.1168 or g.209340.CDS.6040 or g.209340.CDS.5489 or g.209340.CDS.948 or g.209340.CDS.6082 or g.209340.CDS.3242 or g.209340.CDS.6043) or (g.209340.CDS.1770 or g.209340.CDS.2767 or g.209340.CDS.3248 or g.209340.CDS.737 or g.209340.CDS.5342 or g.209340.CDS.990 or g.209340.CDS.5302 or g.209340.CDS.3283 or g.209340.CDS.2866 or g.209340.CDS.1567 or g.209340.CDS.6107 or g.209340.CDS.1168 or g.209340.CDS.5489 or g.209340.CDS.6040 or g.209340.CDS.3242 or g.209340.CDS.6082 or g.209340.CDS.948 or g.209340.CDS.6043)

15. Arbutin 6-phosphate glucohydrolase (AB6PGH), EC 3.2.1.86
   Arbutin 6-phosphate + H2O -> D-Glucose 6-phosphate + Hydroquinone  (cytosol)
   Genes: g.209340.CDS.1770 or g.209340.CDS.2767 or g.209340.CDS.5342 or g.209340.CDS.737 or g.209340.CDS.3248 or g.209340.CDS.1168 or g.209340.CDS.6040 or g.209340.CDS.5489 or g.209340.CDS.948 or g.209340.CDS.6082 or g.209340.CDS.3242 or g.209340.CDS.6043 or g.209340.CDS.2866 or g.209340.CDS.5302 or g.209340.CDS.990 or g.209340.CDS.3283 or g.209340.CDS.1567 or g.209340.CDS.6107

16. Arbutin 6-phosphate glucohydrolase (AB6PGH2), EC 3.2.1.86
   Arbutin 6-phosphate + H2O -> beta-D-glucose 6-phosphate + Hydroquinone  (cytosol)
   Genes: (g.209340.CDS.1770 or g.209340.CDS.737 or g.209340.CDS.3248 or g.209340.CDS.5342 or g.209340.CDS.2767 or g.209340.CDS.5302 or g.209340.CDS.990 or g.209340.CDS.3283 or g.209340.CDS.2866 or g.209340.CDS.6107 or g.209340.CDS.1567 or g.209340.CDS.5489 or g.209340.CDS.6040 or g.209340.CDS.1168 or g.209340.CDS.6043 or g.209340.CDS.3242 or g.209340.CDS.6082 or g.209340.CDS.948) or (g.209340.CDS.5302 or g.209340.CDS.990 or g.209340.CDS.3283 or g.209340.CDS.2866 or g.209340.CDS.1567 or g.209340.CDS.6107 or g.209340.CDS.1168 or g.209340.CDS.5489 or g.209340.CDS.6040 or g.209340.CDS.3242 or g.209340.CDS.6082 or g.209340.CDS.948 or g.209340.CDS.6043 or g.209340.CDS.1770 or g.209340.CDS.2767 or g.209340.CDS.737 or g.209340.CDS.3248 or g.209340.CDS.5342)

17. alcohol dehydrogenase (ethanol) (ALCD2x), EC 1.1.1.1, 1.1.1.71
   Ethanol + NAD+ <-> Acetaldehyde + H+ + NADH  (cytosol)
   Genes: (g.209340.CDS.2005 or g.209340.CDS.1417 or g.209340.CDS.3314 or g.209340.CDS.3725 or g.209340.CDS.3423 or g.209340.CDS.726 or g.209340.CDS.2480 or g.209340.CDS.5053 or g.209340.CDS.5348) or (g.209340.CDS.2005 or g.209340.CDS.1417 or g.209340.CDS.3314 or g.209340.CDS.3725 or g.209340.CDS.3423 or g.209340.CDS.726 or g.209340.CDS.5053 or g.209340.CDS.5348 or g.209340.CDS.2480)

18. 6-phospho-beta-glucosidase (BGLA1), EC 3.2.1.86
   6-Phospho-beta-D-glucosyl-(1,4)-D-glucose + H2O -> D-Glucose 6-phosphate + D-glucose  (cytosol)
   Genes: (g.209340.CDS.2866 or g.209340.CDS.5302 or g.209340.CDS.990 or g.209340.CDS.3283 or g.209340.CDS.6107 or g.209340.CDS.1567 or g.209340.CDS.6040 or g.209340.CDS.5489 or g.209340.CDS.1168 or g.209340.CDS.6043 or g.209340.CDS.6082 or g.209340.CDS.948 or g.209340.CDS.3242 or g.209340.CDS.1770 or g.209340.CDS.5342 or g.209340.CDS.737 or g.209340.CDS.3248 or g.209340.CDS.2767) or (g.209340.CDS.2767 or g.209340.CDS.737 or g.209340.CDS.3248 or g.209340.CDS.5342 or g.209340.CDS.1770 or g.209340.CDS.1567 or g.209340.CDS.6107 or g.209340.CDS.3283 or g.209340.CDS.5302 or g.209340.CDS.990 or g.209340.CDS.2866 or g.209340.CDS.3242 or g.209340.CDS.6082 or g.209340.CDS.948 or g.209340.CDS.6043 or g.209340.CDS.1168 or g.209340.CDS.5489 or g.209340.CDS.6040)

19. aldose 1-epimerase (glucose), reversible (GALM1r), EC 5.1.3.3
   beta D-glucose <-> D-glucose  (cytosol)
   Genes: g.209340.CDS.4973

20. Hexokinase (D-Glucose:ATP) (HEX1), EC 2.7.1.1, 2.7.1.2
   ATP + D-glucose -> ADP + D-Glucose 6-phosphate + H+  (cytosol)
   Genes: g.209340.CDS.1373 or g.209340.CDS.145

21. Enolase (ENO), EC 4.2.1.11
   D-Glycerate 2-phosphate <-> H2O + Phosphoenolpyruvate  (cytosol)
   Genes: g.209340.CDS.4111 or g.209340.CDS.4851

22. Pyruvate Kinase (PYK), EC 2.7.1.40
   ADP + H+ + Phosphoenolpyruvate -> ATP + Pyruvate  (cytosol)
   Genes: g.209340.CDS.2637

23. L-Lactate Dehydrogenase (LDH_L), EC 1.1.1.27
   L-lactate + NAD+ <-> H+ + NADH + Pyruvate  (cytosol)
   Genes: (g.209340.CDS.2744 or g.209340.CDS.5951) or (g.209340.CDS.2744 or g.209340.CDS.5951)

24. Pyruvate,phosphate dikinase. (PPDK), EC 2.7.9.1
   ATP + phosphate + Pyruvate -> AMP + H+ + Phosphoenolpyruvate + Diphosphate  (cytosol)
   Genes: g.209340.CDS.368

25. phosphoenolpyruvate synthase (PPS), EC 2.7.9.2
   ATP + H2O + Pyruvate -> AMP + 2 H+ + Phosphoenolpyruvate + phosphate  (cytosol)
   Genes: g.209340.CDS.2050 or g.209340.CDS.1051

26. fructose-1-phosphate kinase (FRUK), EC 2.7.1.56
   ATP + D-Fructose 1-phosphate -> ADP + D-Fructose 1,6-bisphosphate + H+  (cytosol)
   Genes: (g.209340.CDS.2770 and (g.209340.CDS.5703 or g.209340.CDS.2770 or g.209340.CDS.792 or g.209340.CDS.4328 or g.209340.CDS.5306)) or g.209340.CDS.3521

27. glucose-1-phosphate adenylyltransferase (GLGC), EC 2.7.7.27
   ATP + D-Glucose 1-phosphate + H+ -> ADP alpha-D-glucoside(2-) + Diphosphate  (cytosol)
   Genes: unknown gene and (g.209340.CDS.1709 or g.209340.CDS.1435)

28. ATPD-glucose 6-phosphotransferase (HEXb), EC 2.7.1.1
   ATP + beta D-glucose -> ADP + beta-D-glucose 6-phosphate + H+  (cytosol)
   Genes: g.209340.CDS.145 or g.209340.CDS.1373

29. pyruvate dehydrogenase (dihydrolipoamide dehydrogenase) (PDHc), EC 1.8.1.4
   dihydrolipoamide + NAD+ -> H+ + lipoamide + NADH  (cytosol)
   Genes: g.209340.CDS.2951 or g.209340.CDS.5218 or g.209340.CDS.3552

30. Phosphoenolpyruvate Carboxykinase (GTP) (PEPCK), EC 4.1.1.32
   GTP + Oxaloacetate -> CO2 + GDP + Phosphoenolpyruvate  (cytosol)
   Genes: g.209340.CDS.3974

31. Phosphofructokinase (PFK_2), EC 2.7.1.11
   ATP + D-Tagatose 6-phosphate -> ADP + H+ + D-Tagatose 1,6-biphosphate  (cytosol)
   Genes: ((g.209340.CDS.5703 or g.209340.CDS.2770 or g.209340.CDS.792 or g.209340.CDS.5306 or g.209340.CDS.4328) and g.209340.CDS.2770) or (g.209340.CDS.1307 or g.209340.CDS.1189 or g.209340.CDS.290 or g.209340.CDS.4564) or g.209340.CDS.3521